Cardiolipin Biosynthesis CL(18:1(11Z)/18:2(9Z,12Z)/18:2(9Z,12Z)/16:1(9Z)) (SMP0028688, PW029565)

Organism: Homo sapiens
Category: Metabolite Pathway / Metabolic

Description:
Cardiolipin (CL) is an important component of the inner mitochondrial membrane where it constitutes about 20% of the total lipid composition. It is essential for the optimal function of numerous enzymes that are involved in mitochondrial energy metabolism. (Wikipedia) Cardiolipin biosynthesis occurs mainly in the mitochondria, but there also exists an alternative synthesis route for CDP-diacylglycerol that takes place in the endoplasmic reticulum. This second route may supplement this pathway. All membrane-localized enzymes are coloured dark green in the image. First, dihydroxyacetone phosphate (or glycerone phosphate) from glycolysis is used by the cytosolic enzyme glycerol-3-phosphate dehydrogenase [NAD(+)] to synthesize sn-glycerol 3-phosphate. Second, the mitochondrial outer membrane enzyme glycerol-3-phosphate acyltransferase esterifies an acyl-group to the sn-1 position of sn-glycerol 3-phosphate to form 1-acyl-sn-glycerol 3-phosphate (lysophosphatidic acid or LPA). Third, the enzyme 1-acyl-sn-glycerol-3-phosphate acyltransferase converts LPA into phosphatidic acid (PA or 1,2-diacyl-sn-glycerol 3-phosphate) by esterifying an acyl-group to the sn-2 position of the glycerol backbone. PA is then transferred to the inner mitochondrial membrane to continue cardiolipin synthesis. Fourth, magnesium-dependent phosphatidate cytidylyltransferase catalyzes the conversion of PA into CDP-diacylglycerol. Fifth, CDP-diacylglycerol--glycerol-3-phosphate 3-phosphatidyltransferase synthesizes phosphatidylglycerophosphate (PGP). Sixth, phosphatidylglycerophosphatase and protein-tyrosine phosphatase dephosphorylates PGP to form phosphatidylglycerol (PG). Last, cardiolipin synthase catalyzes the synthesis of cardiolipin by transferring a phosphatidyl group from a second CDP-diacylglycerol to PG. It requires a divalent metal cation cofactor.

Reactions:
1. NADH + Dihydroxyacetone phosphate + Hydrogen Ion => NAD + Glycerol 3-phosphate; catalysed by Glycerol-3-phosphate dehydrogenase [NAD(+)], cytoplasmic (GPD1)
2. Glycerol 3-phosphate + cis-Vaccenoyl-CoA => Coenzyme A + LPA(18:1(11Z)/0:0); catalysed by Glycerol-3-phosphate acyltransferase 1, mitochondrial (GPAM)
3. Linoleoyl-CoA + LPA(18:1(11Z)/0:0) => Coenzyme A + PA(18:1(11Z)/18:2(9Z,12Z)); catalysed by 1-acyl-sn-glycerol-3-phosphate acyltransferase epsilon (AGPAT5)
4. PA(18:1(11Z)/18:2(9Z,12Z)) + Cytidine triphosphate => CDP-DG(18:1(11Z)/18:2(9Z,12Z)) + Pyrophosphate; catalysed by Phosphatidate cytidylyltransferase 2 (CDS2); EC 2.7.7.41
5. CDP-DG(18:1(11Z)/18:2(9Z,12Z)) + Glycerol 3-phosphate => Cytidine monophosphate + PGP(18:1(11Z)/18:2(9Z,12Z)); catalysed by CDP-diacylglycerol--glycerol-3-phosphate 3-phosphatidyltransferase, mitochondrial (PGS1); EC 2.7.8.5
6. PGP(18:1(11Z)/18:2(9Z,12Z)) + Water => PG(18:1(11Z)/18:2(9Z,12Z)) + Phosphate; catalysed by Phosphatidylglycerophosphatase and protein-tyrosine phosphatase 1 (PTPMT1)
7. CDP-DG(18:2(9Z,12Z)/16:1(9Z)) + PG(18:1(11Z)/18:2(9Z,12Z)) => CL(18:1(11Z)/18:2(9Z,12Z)/18:2(9Z,12Z)/16:1(9Z)) + Cytidine monophosphate; catalysed by Cardiolipin synthase (CRLS1)

Linked pathways:
Glycolysis via Dihydroxyacetone phosphate

Proteins:
Phosphatidate cytidylyltransferase 2 (CDS2, O95674); Cardiolipin synthase (CRLS1, Q9UJA2); CDP-diacylglycerol--glycerol-3-phosphate 3-phosphatidyltransferase, mitochondrial (PGS1, Q32NB8); Glycerol-3-phosphate acyltransferase 1, mitochondrial (GPAM, Q9HCL2); Glycerol-3-phosphate dehydrogenase [NAD(+)], cytoplasmic (GPD1, P21695); Phosphatidylglycerophosphatase and protein-tyrosine phosphatase 1 (PTPMT1, Q8WUK0); 1-acyl-sn-glycerol-3-phosphate acyltransferase epsilon (AGPAT5, Q9NUQ2)

Metabolites:
CDP-DG(18:1(11Z)/18:2(9Z,12Z)); CDP-DG(18:2(9Z,12Z)/16:1(9Z)); CL(18:1(11Z)/18:2(9Z,12Z)/18:2(9Z,12Z)/16:1(9Z)); Coenzyme A; Cytidine monophosphate; Cytidine triphosphate; Dihydroxyacetone phosphate; Glycerol 3-phosphate; Hydrogen Ion; LPA(18:1(11Z)/0:0); Linoleoyl-CoA; NAD; NADH; PA(18:1(11Z)/18:2(9Z,12Z)); PG(18:1(11Z)/18:2(9Z,12Z)); PGP(18:1(11Z)/18:2(9Z,12Z)); Phosphate; Pyrophosphate; Water; cis-Vaccenoyl-CoA

References:
PMID 16678169, PMID 21173190, PMID 22409430, PMID 18238778, PMID 16460752, PMID 24549054, PMID 7772607, PMID 14702039, PMID 17974005